One subsystem of 28080.85 (emmamglass/PATHGENN), a genome-scale metabolic model of Campylobacter upsaliensis: 17 reactions and 15 genes.
The model file names no subsystems; reactions are grouped by the subsystem or pathway that their identifiers have in BiGG, VMH, KEGG or MetaCyc, so a group may be only a fragment of its pathway.
The model names genes by KEGG entries, such as rpm:RSPPHO_02786. These are probably homologs, not this organism's own genes.

1. R08774, EC 2.1.1.201
   S-Adenosyl-L-methionine + 2-Polyprenyl-6-methoxy-1,4-benzoquinone <=> 2-Polyprenyl-3-methyl-6-methoxy-1,4-benzoquinone + S-Adenosyl-homocysteine + H+  (cytosol)
   Genes: rpm:RSPPHO_02786 or cux:CUP3940_1092

2. S-Adenosyl-L-Methione:Demethylmenaquinone Methyltransferase, EC 2.1.1.163
   2dmmq7 + S-Adenosyl-L-methionine <=> mql7 + S-Adenosyl-homocysteine + H+  (cytosol)
   Genes: rpm:RSPPHO_02786 or cux:CUP3940_1092

3. S-adenosyl-L-methione:demethylmenaquinol methyltransferase, EC 2.1.1.163
   Demethylmenaquinol + S-Adenosyl-L-methionine <=> Menaquinol + S-Adenosyl-homocysteine + H+  (cytosol)
   Genes: rpm:RSPPHO_02786 or cux:CUP3940_1092

4. R05614, EC 2.1.1.64
   2-Octaprenyl-3-methyl-5-hydroxy-6-methoxy-1,4-benzoquinone + S-Adenosyl-L-methionine <=> Ubiquinone-8 + S-Adenosyl-homocysteine + 3 H+  (cytosol)
   Genes: dsh:Dshi_3400 or csf:CSUB8523_0044 or zmp:Zymop_1461 or taw:EI545_06380

5. S-Adenosyl-L-Methionine:3-(All-Trans-Octaprenyl)Benzene-1,2-Diol 2-O-Methyltransferase, EC 2.1.1.222
   2-Octaprenyl-6-hydroxyphenol + S-Adenosyl-L-methionine <=> 2-Octaprenyl-6-methoxyphenol + S-Adenosyl-homocysteine + H+  (cytosol)
   Genes: dsh:Dshi_3400 or csf:CSUB8523_0044 or zmp:Zymop_1461 or taw:EI545_06380

6. S-Adenosyl-L-Methionine:3-Polyprenylcatechol 1-O-Methyltransferase;, EC 2.1.1.-, 2.1.1.222
   3-Polyprenylcatechol + S-Adenosyl-L-methionine <=> 2-Polyprenyl-6-methoxyphenol + S-Adenosyl-homocysteine + H+  (cytosol)
   Genes: dsh:Dshi_3400 or csf:CSUB8523_0044 or zmp:Zymop_1461 or taw:EI545_06380

7. R08781, EC 2.1.1.114, 2.1.1.64
   2-Polyprenyl-3-methyl-5-hydroxy-6-methoxy-1,4-benzoquinone + S-Adenosyl-L-methionine <=> Q + S-Adenosyl-homocysteine  (cytosol)
   Genes: dsh:Dshi_3400 or csf:CSUB8523_0044 or zmp:Zymop_1461 or taw:EI545_06380

8. Nadh:Menaquinone Oxidoreductase, EC 1.6.5.2
   NADH + H+ + mql7 <=> NAD + Menaquinol  (cytosol)
   Genes: mtai:Mtai_v1c17970

9. rxn03397_c, EC 2.1.1.201
   2-Octaprenyl-6-methoxy-1,4-benzoquinone + S-Adenosyl-L-methionine => 2-Octaprenyl-3-methyl-6-methoxy-1,4-benzoquinone + S-Adenosyl-homocysteine + H+  (cytosol)
   Genes: rpm:RSPPHO_02786 or cux:CUP3940_1092

10. rxn04674, EC 2.1.1.163
   Demethylphylloquinone + S-Adenosyl-L-methionine => Vitamin K1 + S-Adenosyl-homocysteine + H+  (cytosol)
   Genes: rpm:RSPPHO_02786 or cux:CUP3940_1092

11. R08588, EC 1.21.-.-
   Dehypoxanthine futalosine => Cyclic de-hypoxanthine futalosine + 2 H+  (cytosol)
   Genes: cux:CUP3940_1116 or tmai:FVE67_02820

12. Tyrosine Transaminase, EC 2.6.1.1, 2.6.1.5, 2.6.1.57
   L-Tyrosine + 2-Oxoglutarate <=> L-Glutamate + p-hydroxyphenylpyruvate  (cytosol)
   Genes: cux:CUP3940_0642 or cux:CUP3940_1099

13. 4-hydroxy-3-polyprenylbenzoate carboxy-lyase, EC 4.1.1.-
   2-Polyprenylphenol + CO2 <=> H+ + 4-Hydroxy-3-polyprenylbenzoate  (cytosol)
   Genes: cux:CUP3940_0453 or cux:CUP3940_1246

14. Polyisopentenylpyrolinate:4-hydroxybenzoate nonaprenyltransferase, EC 2.5.1.-, 2.5.1.39
   Polyprenyl diphosphate + 4-Hydroxybenzoate <=> 4-Hydroxy-3-polyprenylbenzoate + PPi + H+  (cytosol)
   Genes: cux:CUP3940_0344

15. 4-Hydroxybenzoyl-CoA hydrolase, EC 3.1.2.23
   4-Hydroxybenzoyl-CoA + H2O => CoA + H+ + 4-Hydroxybenzoate  (cytosol)
   Genes: ppv:NJ69_12425

16. All-Trans-Octaprenyl-Diphosphate:4-Hydroxybenzoate 3-Octaprenyltransferase, EC 2.5.1.-, 2.5.1.39
   4-Hydroxybenzoate + Farnesylfarnesylgeraniol => 3-Octaprenyl-4-hydroxybenzoate + PPi + H+  (cytosol)
   Genes: cux:CUP3940_0344

17. chorismate pyruvate-lyase (4-hydroxybenzoate-forming), EC 4.1.3.40
   Pyruvate + 4-Hydroxybenzoate => Chorismate  (cytosol)

Genes: rpm:RSPPHO_02786, cux:CUP3940_1092, dsh:Dshi_3400, csf:CSUB8523_0044, zmp:Zymop_1461, taw:EI545_06380, cux:CUP3940_1116, tmai:FVE67_02820, cux:CUP3940_0344, cux:CUP3940_0642, cux:CUP3940_1099, cux:CUP3940_0453, cux:CUP3940_1246, mtai:Mtai_v1c17970, ppv:NJ69_12425

Subsystem: Ubiquinone and other terpenoid-quinone biosynthesis